S1SBMLmodel (Benjamin-Reyes-S/MitoCore-curation-workflow): Leucine degradation
Organism: Homo sapiens
5 reactions and 9 genes.

- 2-Oxoglutarate + L-Leucine ⇌ L-Glutamate + 4-Methyl-2-oxopentanoate in the mitochondrion. LEUTAm L-Leucine + 2-Oxoglutarate --> 4-Methyl-2-oxopentanoate + L-Glutamate (EC 2.6.1.42), encoded by BCAT2.
- NAD + CoA + 4-Methyl-2-oxopentanoate → NADH + CO2 + 3-Methylbutanoyl-CoA in the mitochondrion. OIVD1m 4-Methyl-2-oxopentanoate + NAD+ + CoA -> NADH + CO2 + 3-Methylbutanoyl-CoA (EC 1.2.4.4, 2.3.1.168, 1.8.1.4), encoded by BCKDHA and BCKDHB and DBT and DLD.
- 3-Methylbutanoyl-CoA + Ubiquinone → 3-Methylcrotonyl-CoA + Ubiquinol in the mitochondrion. r0655 3-Methylbutanoyl-CoA + Q --> 3-Methylcrotonyl-CoA + QH2 (EC 1.3.8.4), encoded by IVD.
- ATP + HCO3- + 3-Methylcrotonyl-CoA → H + ADP + Orthophosphate + 3-Methylglutaconyl-CoA in the mitochondrion. MCCCrm ATP + 3-Methylcrotonyl-CoA + HCO3 ---> ADP + Orthophosphate + 3-Methylglutaconyl-CoA (EC 6.4.1.4), encoded by MCCC1 and MCCC2.
- H2O + 3-Methylglutaconyl-CoA ⇌ (S)-3-Hydroxy-3-methylglutaryl-CoA in the mitochondrion. MGCHrm 3-Methylglutaconyl-CoA + H2O --> (S)-3-Hydroxy-3-methylglutaryl-CoA (EC 4.2.1.18), encoded by AUH.

Genes: BCAT2, BCKDHA, BCKDHB, DBT, DLD, IVD, MCCC1, MCCC2, AUH